Nostoc-punctiforme (paromita98/RECONSTRUCTION-OF-GENOME-SCALE-METABOLIC-MODEL): pyruvate fermentation to butanol I
Organism: Nostoc punctiforme
27 reactions and 4 genes.

reaction | equation | compartment | EC | gene rule | PMID
rxn00178_c0: Acetyl-CoA:acetyl-CoA C-acetyltransferase | 2 Acetyl-CoA <-> CoA + Acetoacetyl-CoA | cytosol | 2.3.1.16, 2.3.1.9 | - | -
rxn01451_c0: (S)-3-Hydroxybutanoyl-CoA:NAD+ oxidoreductase | NAD + (S)-3-Hydroxybutyryl-CoA <-> H+ + NADH + Acetoacetyl-CoA | cytosol | 1.1.1.35 | NC_010628_1_4313348_4312551 | -
rxn00536_c0: Ethanol:NADP+ oxidoreductase | NADP + Ethanol <-> H+ + NADPH + Acetaldehyde | cytosol | 1.1.1.2 | NC_010628_1_686437_685427 | -
rxn00765_c0: Glycerol:NADP+ oxidoreductase | NADP + Glycerol <-> H+ + NADPH + D-Glyceraldehyde | cytosol | 1.1.1.2 | NC_010628_1_2990710_2989949 or NC_010628_1_686437_685427 | -
rxn01939_c0: indole-3-ethanol:NADP+ oxidoreductase | NADP + Tryptophol <-> H+ + NADPH + Indoleacetaldehyde | cytosol | 1.1.1.2 | NC_010628_1_686437_685427 | -
rxn03239_c0: (S)-3-Hydroxyhexadecanoyl-CoA:NAD+ oxidoreductase | NAD + (S)-3-Hydroxyhexadecanoyl-CoA <-> H+ + NADH + 3-Oxopalmitoyl-CoA | cytosol | 1.1.1.35 | NC_010628_1_4313348_4312551 | -
rxn03242_c0: (S)-3-Hydroxydodecanoyl-CoA:NAD+ oxidoreductase | NAD + (S)-3-Hydroxydodecanoyl-CoA <-> H+ + NADH + 3-Oxododecanoyl-CoA | cytosol | 1.1.1.35 | NC_010628_1_4313348_4312551 | -
rxn03244_c0: (S)-Hydroxydecanoyl-CoA:NAD+ oxidoreductase | NAD + (S)-Hydroxydecanoyl-CoA <-> H+ + NADH + 3-Oxodecanoyl-CoA | cytosol | 1.1.1.35 | NC_010628_1_4313348_4312551 | -
rxn03246_c0: (S)-Hydroxyoctanoyl-CoA:NAD+ oxidoreductase | NAD + (S)-Hydroxyoctanoyl-CoA <-> H+ + NADH + 3-Oxooctanoyl-CoA | cytosol | 1.1.1.35 | NC_010628_1_4313348_4312551 | -
rxn03249_c0: (S)-Hydroxyhexanoyl-CoA:NAD+ oxidoreductase | NAD + (S)-Hydroxyhexanoyl-CoA <-> H+ + NADH + 3-Oxohexanoyl-CoA | cytosol | 1.1.1.35 | NC_010628_1_4313348_4312551 | -
rxn00874_c0: butanoyl-CoA:acetyl-CoA C-butanoyltransferase | Acetyl-CoA + Butyryl-CoA <-> CoA + 3-Oxohexanoyl-CoA | cytosol | 2.3.1.16 | - | -
rxn03287_c0: 3alpha,7alpha,24-trihydroxy-5beta-cholestanoyl-CoA:NAD+ oxidoreductase | NAD + 3alpha,7alpha,24-Trihydroxy-5beta-cholestanoyl-CoA <-> H+ + NADH + 3alpha,7alpha-Dihydroxy-5beta-24-oxocholestanoyl-CoA | cytosol | 1.1.1.35 | NC_010628_1_4313348_4312551 | -
rxn03289_c0: 3alpha,7alpha,12alpha,24-tetrahydroxy-5beta-cholestanoyl-CoA:NAD+ oxidoreductase | NAD + 3alpha,7alpha,12alpha,24-Tetrahydroxy-5beta-cholestanoyl-CoA <-> H+ + NADH + 3alpha,7alpha,12alpha-Trihydroxy-5beta-24-oxocholestanoyl-CoA | cytosol | 1.1.1.35 | NC_010628_1_4313348_4312551 | -
rxn15495_c0: 3alpha,7alpha,12alpha,24-tetrahydroxy-5beta-cholestanoyl-CoA:NAD+ oxidoreductase | NAD + (24R,25R)-3alpha,7alpha,12alpha,24-Tetrahydroxy-5beta-cholestan-26- oyl-CoA <-> H+ + NADH + 3alpha,7alpha,12alpha-Trihydroxy-5beta-24-oxocholestanoyl-CoA | cytosol | 1.1.1.35 | NC_010628_1_4313348_4312551 | -
rxn03546_c0: 6-Hydroxyhexanoate:NADP+ oxidoreductase | NADP + 6-Hydroxyhexanoate <-> H+ + NADPH + 6-Oxohexanoate | cytosol | 1.1.1.2 | NC_010628_1_686437_685427 | -
rxn03860_c0: (3S)-3-Hydroxyacyl-CoA:NAD+ oxidoreductase | NAD + (Hydroxymethylphenyl)succinyl-CoA <-> H+ + NADH + Benzoylsuccinyl-CoA | cytosol | 1.1.1.35 | NC_010628_1_4313348_4312551 | -
rxn04750_c0: (S)-3-hydroxyacyl-CoA:NAD+ oxidoreductase | H+ + NADH + 3-Oxoadipyl-CoA -> NAD + (3S)-3-Hydroxyadipyl-CoA | cytosol | 1.1.1.35 | NC_010628_1_4313348_4312551 | -
rxn06037_c0: (3S)-3-Hydroxyacyl-CoA:NAD+ oxidoreductase | NAD + (S)-3-Hydroxyacyl-CoA <-> H+ + NADH + 3-Oxoacyl-CoA | cytosol | 1.1.1.35 | NC_010628_1_4313348_4312551 | -
rxn06777_c0: (S)-3-Hydroxytetradecanoyl-CoA:NAD+ oxidoreductase | H+ + NADH + 3-Oxotetradecanoyl-CoA -> NAD + (S)-3-Hydroxytetradecanoyl-CoA | cytosol | 1.1.1.35 | NC_010628_1_4313348_4312551 | -
rxn07680_c0: rxn07680 | NAD + 3-Hydroxy-OPC8-CoA <-> H+ + NADH + 3-Oxo-OPC8-CoA | cytosol | 1.1.1.35 | NC_010628_1_4313348_4312551 | -
rxn07684_c0: rxn07684 | NAD + 3-Hydroxy-OPC6-CoA <-> H+ + NADH + 3-Oxo-OPC6-CoA | cytosol | 1.1.1.35 | NC_010628_1_4313348_4312551 | -
rxn07688_c0: rxn07688 | NAD + 3-Hydroxy-OPC4-CoA <-> H+ + NADH + 3-Oxo-OPC4-CoA | cytosol | 1.1.1.35 | NC_010628_1_4313348_4312551 | -
rxn07883_c0: 3-hydroxy-5-methylhex-4-enoyl-CoA:NAD+ oxidoreductase | NAD + 3-Hydroxy-5-methylhex-4-enoyl-CoA <-> H+ + NADH + 5-Methyl-3-oxo-4-hexenoyl-CoA | cytosol | 1.1.1.35 | NC_010628_1_4313348_4312551 | -
rxn08700_c0: 3-hydroxyacyl-CoA dehydrogenase (3-oxooctadecanoyl-CoA) | NAD + (S)-3-Hydroxyoctadecanoyl-CoA -> H+ + NADH + 3-Oxostearoyl-CoA | cytosol | 1.1.1.35 | NC_010628_1_4313348_4312551 | -
rxn15510_c0: 3-Hydroxy-2-methylpropanoate:NAD+ oxidoreductase | NAD + (2R)-3-hydroxy-2-methylpropanoate <-> H+ + NADH + (2S)-2-methyl-3-oxopropanoate | cytosol | 1.1.1.35 | NC_010628_1_4313348_4312551 | -
rxn05938_c0: pyruvate ferredoxin oxidoreductase | H+ + CO2 + Acetyl-CoA + 2 Reducedferredoxin <-> Pyruvate + CoA + 2 Oxidizedferredoxin | cytosol | 1.2.7.1 | - | -
rxn90001_c0: Butyryl-CoA dehydrogenase (Etf complex) | 2 NADH + Crotonyl-CoA + 2 Oxidizedferredoxin -> 2 NAD + Butyryl-CoA + 2 Reducedferredoxin | cytosol | 1.3.1.109 | NC_010628_1_4312055_4310946 | -

Genes: NC_010628_1_686437_685427, NC_010628_1_2990710_2989949, NC_010628_1_4313348_4312551, NC_010628_1_4312055_4310946